One subsystem of TBepi2754Balanced (celawson87/reverseEcology), a genome-scale metabolic model of an organism or community that the file does not name: 6 reactions and 1 gene.

1. (R)-2,3-Dihydroxy-3-methylpentanoate:NADP+ oxidoreductase, EC 1.1.1.86
   NADP + 2,3-Dihydroxy-3-methylvalerate <-> H+ + NADPH + (R)-3-Hydroxy-3-methyl-2-oxopentanoate  (cytoplasm)
   Genes: kb|g.236047.CDS.34

2. (S)-2-Aceto-2-hydroxybutanoate:NADP+ oxidoreductase (isomerizing), EC 1.1.1.86, 5.4.99.3
   2-Aceto-2-hydroxybutanoate <-> (R)-3-Hydroxy-3-methyl-2-oxopentanoate  (cytoplasm)
   Genes: kb|g.236047.CDS.34

3. 2-Acetolactate methylmutase, EC 5.4.99.3, 1.1.1.86
   ALCTT <-> 2-Oxo-3-hydroxyisovalerate  (cytoplasm)
   Genes: kb|g.236047.CDS.34

4. (R)-2,3-Dihydroxy-3-methylbutanoate:NADP+ oxidoreductase, EC 1.1.1.86
   NADP + 2,3-Dihydroxy-isovalerate <-> H+ + NADPH + 2-Oxo-3-hydroxyisovalerate  (cytoplasm)
   Genes: kb|g.236047.CDS.34

5. 2,3-Dihydroxy-3-methylbutanoate:NADP+ oxidoreductase (isomerizing), EC 1.1.1.86
   H+ + NADPH + ALCTT <-> NADP + 2,3-Dihydroxy-isovalerate  (cytoplasm)
   Genes: kb|g.236047.CDS.34

6. (R)-Pantoate:NADP+ 2-oxidoreductase, EC 1.1.1.169
   NADP + Pantoate <-> H+ + NADPH + 2-Dehydropantoate  (cytoplasm)
   Genes: kb|g.236047.CDS.34

Subsystem: Coenzyme A Biosynthesis|Branched-Chain Amino Acid Biosynthesis